A KEGG organism pathway
Organism: Halomonas elongata (Prokaryotes > Bacteria > other Gammaproteobacteria > Halomonas) (part 3 of 3)
Projected from a reference pathway through KEGG orthologs, so not all of it need apply to this organism.

Further reactions
* Phosphatidylcholine <=> (9Z,12Z,15Z)-Octadecatrienoic acid. Phosphatidylcholine + H2O <=> 2-Acyl-sn-glycero-3-phosphocholine + (9Z,12Z,15Z)-Octadecatrienoic acid (R07860, EC 3.1.1.32). Catalysed by phospholipase A1/A2: pldA.
* ADP <=> ATP. ATP + NDP <=> ADP + Nucleoside triphosphate (R00331, EC 2.7.4.6). Catalysed by nucleoside-diphosphate kinase: ndk (HELO_1391).
* L-Glutamate 5-semialdehyde <=> L-Glutamyl 5-phosphate. L-Glutamate 5-semialdehyde + Orthophosphate + NADP+ <=> L-Glutamyl 5-phosphate + NADPH + H+ (R03313, EC 1.2.1.41). Catalysed by glutamate-5-semialdehyde dehydrogenase: proA (HELO_2193).
* N-Acetyl-L-glutamate 5-semialdehyde <=> N-Acetyl-L-glutamate 5-phosphate. N-Acetyl-L-glutamate 5-semialdehyde + Orthophosphate + NADP+ <=> N-Acetyl-L-glutamate 5-phosphate + NADPH + H+ (R03443, EC 1.2.1.38). Catalysed by N-acetyl-gamma-glutamyl-phosphate reductase: argC (HELO_4460).
* S-Adenosylmethioninamine + Putrescine <=> Spermidine. S-Adenosylmethioninamine + Putrescine <=> 5'-Methylthioadenosine + Spermidine (R01920, EC 2.5.1.16). Catalysed by spermidine synthase: speE (HELO_1090).
* sn-Glycerol 3-phosphate <=> Glycerone phosphate. sn-Glycerol 3-phosphate + NAD+ <=> Glycerone phosphate + NADH + H+ (R00842, EC 1.1.1.94). Catalysed by glycerol-3-phosphate dehydrogenase (NAD(P)+): gpsA (HELO_3421).
* sn-Glycerol 3-phosphate <=> Glycerone phosphate. sn-Glycerol 3-phosphate + NADP+ <=> Glycerone phosphate + NADPH + H+ (R00844, EC 1.1.1.94). Catalysed by glycerol-3-phosphate dehydrogenase (NAD(P)+): gpsA.
* sn-Glycerol 3-phosphate <=> Glycerone phosphate. sn-Glycerol 3-phosphate + FAD <=> Glycerone phosphate + FADH2 (R00848, EC 1.1.5.3). Catalysed by glycerol-3-phosphate dehydrogenase: HELO_2984, glpD (HELO_3003).
* sn-Glycerol 3-phosphate <=> 1-Acyl-sn-glycerol 3-phosphate. sn-Glycerol 3-phosphate + Acyl-CoA <=> 1-Acyl-sn-glycerol 3-phosphate + CoA (R00851, EC 2.3.1.15). Catalysed by glycerol-3-phosphate O-acyltransferase: plsB (HELO_3567).
* sn-Glycerol 3-phosphate <=> 1-Acyl-sn-glycerol 3-phosphate. Acyl phosphate + sn-Glycerol 3-phosphate <=> 1-Acyl-sn-glycerol 3-phosphate + Orthophosphate (R12241, EC 2.3.1.275). Catalysed by acyl phosphate:glycerol-3-phosphate acyltransferase: plsY (HELO_3475).
* D-Ribulose 5-phosphate <=> D-Xylulose 5-phosphate (R01529, EC 5.1.3.1). Catalysed by ribulose-phosphate 3-epimerase: rpe (HELO_3380).
* 2-Polyprenyl-6-methoxyphenol <=> 2-Polyprenyl-6-methoxy-1,4-benzoquinone. 2-Polyprenyl-6-methoxyphenol + Oxygen <=> 2-Polyprenyl-6-methoxy-1,4-benzoquinone + H2O (R08773, EC 1.14.13.-). Catalysed by 2-octaprenyl-6-methoxyphenol hydroxylase: ubiH.
* 2-Polyprenyl-6-methoxy-1,4-benzoquinone <=> 2-Polyprenyl-3-methyl-6-methoxy-1,4-benzoquinone. 2-Polyprenyl-6-methoxy-1,4-benzoquinone + S-Adenosyl-L-methionine <=> 2-Polyprenyl-3-methyl-6-methoxy-1,4-benzoquinone + S-Adenosyl-L-homocysteine (R08774). Catalysed by demethylmenaquinone methyltransferase / 2-methoxy-6-polyprenyl-1,4-benzoquinol methylase: ubiE.
* 2-Polyprenyl-3-methyl-6-methoxy-1,4-benzoquinone <=> 2-Polyprenyl-3-methyl-5-hydroxy-6-methoxy-1,4-benzoquinone. 2-Polyprenyl-3-methyl-6-methoxy-1,4-benzoquinone + Reduced acceptor + Oxygen <=> 2-Polyprenyl-3-methyl-5-hydroxy-6-methoxy-1,4-benzoquinone + Acceptor + H2O (R08775, EC 1.14.13.-). Catalysed by 3-demethoxyubiquinol 3-hydroxylase: coq7.
* D-Fructose 6-phosphate <=> D-Fructose 1,6-bisphosphate. ATP + D-Fructose 6-phosphate <=> ADP + D-Fructose 1,6-bisphosphate (R00756, EC 2.7.1.11). Catalysed by ATP-dependent phosphofructokinase / diphosphate-dependent phosphofructokinase: pfkA (HELO_2186).
* D-Fructose 1,6-bisphosphate <=> Glycerone phosphate + D-Glyceraldehyde 3-phosphate (R01068, EC 4.1.2.13). Catalysed by fructose-bisphosphate aldolase, class II: fbaA (HELO_1180); fructose-bisphosphate aldolase, class I: fbaB (HELO_1183).
* D-Glyceraldehyde 3-phosphate <=> Glycerone phosphate (R01015, EC 5.3.1.1). Catalysed by triosephosphate isomerase (TIM): tpiA (HELO_4141).
* D-Glyceraldehyde 3-phosphate <=> 3-Phospho-D-glyceroyl phosphate. D-Glyceraldehyde 3-phosphate + Orthophosphate + NAD+ <=> 3-Phospho-D-glyceroyl phosphate + NADH + H+ (R01061, EC 1.2.1.12). Catalysed by glyceraldehyde 3-phosphate dehydrogenase (phosphorylating): HELO_2214, gapA1 (HELO_4242).
* D-Glyceraldehyde 3-phosphate + D-Fructose 6-phosphate <=> D-Erythrose 4-phosphate + D-Xylulose 5-phosphate. D-Fructose 6-phosphate + D-Glyceraldehyde 3-phosphate <=> D-Erythrose 4-phosphate + D-Xylulose 5-phosphate (R01067, EC 2.2.1.1). Catalysed by transketolase: tktA2 (HELO_1184), tktA3 (HELO_1196), tktA1 (HELO_3966), HELO_3973, HELO_3974.
* D-Glyceraldehyde 3-phosphate + Sedoheptulose 7-phosphate <=> D-Xylulose 5-phosphate + D-Ribose 5-phosphate. Sedoheptulose 7-phosphate + D-Glyceraldehyde 3-phosphate <=> D-Ribose 5-phosphate + D-Xylulose 5-phosphate (R01641, EC 2.2.1.1). Catalysed by transketolase: tktA2, tktA3, tktA1, HELO_3973, HELO_3974.
* D-Ribose 5-phosphate <=> 5-Phospho-alpha-D-ribose 1-diphosphate. ATP + D-Ribose 5-phosphate <=> AMP + 5-Phospho-alpha-D-ribose 1-diphosphate (R01049, EC 2.7.6.1). Catalysed by ribose-phosphate pyrophosphokinase: prs (HELO_1877).
* D-Ribose 5-phosphate <=> D-Ribulose 5-phosphate (R01056, EC 5.3.1.6). Catalysed by ribose 5-phosphate isomerase A: rpiA (HELO_1020); ribose 5-phosphate isomerase B: rpiB (HELO_1188).
* D-Glyceraldehyde 3-phosphate + Sedoheptulose 7-phosphate <=> D-Erythrose 4-phosphate + D-Fructose 6-phosphate. Sedoheptulose 7-phosphate + D-Glyceraldehyde 3-phosphate <=> D-Erythrose 4-phosphate + D-Fructose 6-phosphate (R08575, EC 2.2.1.2). Catalysed by transaldolase: talA1 (HELO_1185), talA5 (HELO_2124), talA4 (HELO_2492), talA3 (HELO_3498), talA2 (HELO_3967).
* D-Fructose 6-phosphate <=> D-Fructose 1,6-bisphosphate. Diphosphate + D-Fructose 6-phosphate <=> Orthophosphate + D-Fructose 1,6-bisphosphate (R00764, EC 2.7.1.90). Catalysed by ATP-dependent phosphofructokinase / diphosphate-dependent phosphofructokinase: pfkA.
* 2-Oxoadipate <=> Glutaryl-CoA. 2-Oxoadipate + CoA + NAD+ <=> Glutaryl-CoA + CO2 + NADH + H+ (R01933, EC 1.2.1.-). Catalysed by dihydrolipoyl dehydrogenase: lpd; 2-oxoglutarate dehydrogenase E2 component (dihydrolipoamide succinyltransferase): sucB.
* Glutaryl-CoA <=> Crotonoyl-CoA. Glutaryl-CoA + Electron-transferring flavoprotein <=> Crotonoyl-CoA + Reduced electron-transferring flavoprotein + CO2 (R02488, EC 1.3.8.6). Catalysed by glutaryl-CoA dehydrogenase: gcdH (HELO_2426).
* Indole <=> L-Tryptophan. L-Serine + Indole <=> L-Tryptophan + H2O (R00674, EC 4.2.1.20). Catalysed by tryptophan synthase alpha chain: trpA2, trpA1; tryptophan synthase beta chain: trpB2, trpB1.
* S-Adenosyl-L-methionine <=> S-Adenosylmethioninamine. S-Adenosyl-L-methionine + H+ <=> S-Adenosylmethioninamine + CO2 (R00178, EC 4.1.1.50). Catalysed by S-adenosylmethionine decarboxylase: speD (HELO_3489).
* L-Arginine <=> L-Citrulline. L-Arginine + H2O <=> L-Citrulline + Ammonia (R00552, EC 3.5.3.6). Catalysed by arginine deiminase: arcA (HELO_2676).
* L-Arginine <=> Agmatine. L-Arginine <=> Agmatine + CO2 (R00566, EC 4.1.1.19). Catalysed by arginine decarboxylase: speA (HELO_4005).
* Agmatine <=> N-Carbamoylputrescine. Agmatine + H2O <=> N-Carbamoylputrescine + Ammonia (R01416, EC 3.5.3.12). Catalysed by agmatine deiminase: aguA (HELO_3922).
* Prephenate <=> 3-(4-Hydroxyphenyl)pyruvate. Prephenate + NAD+ <=> 3-(4-Hydroxyphenyl)pyruvate + CO2 + NADH + H+ (R01728, EC 1.3.1.12). Catalysed by cyclohexadieny/prephenate dehydrogenase / 3-phosphoshikimate 1-carboxyvinyltransferase: aroA.
* Isocitrate <=> Oxalosuccinate. Isocitrate + NADP+ <=> Oxalosuccinate + NADPH + H+ (R01899, EC 1.1.1.42). Catalysed by isocitrate dehydrogenase: icd (HELO_3063), HELO_3252.
* Oxalosuccinate <=> 2-Oxoglutarate. Oxalosuccinate <=> 2-Oxoglutarate + CO2 (R00268, EC 1.1.1.42). Catalysed by isocitrate dehydrogenase: icd, HELO_3252.
* (S)-Malate <=> Fumarate. (S)-Malate <=> Fumarate + H2O (R01082, EC 4.2.1.2). Catalysed by fumarate hydratase, class I: fumA (HELO_2547); fumarate hydratase, class II: fumC (HELO_2298).
* D-Glucose 1-phosphate <=> alpha-D-Glucose 6-phosphate (R00959, EC 5.4.2.2). Catalysed by phosphomannomutase / phosphoglucomutase: algC.
* alpha-D-Glucose 6-phosphate <=> beta-D-Glucose 6-phosphate (R02739, EC 5.1.3.15, 5.3.1.9). Catalysed by glucose-6-phosphate 1-epimerase: HELO_3630; glucose-6-phosphate isomerase: pgi2 (HELO_1718), pgi1 (HELO_4245).
* beta-D-Glucose 6-phosphate <=> D-Glucono-1,5-lactone 6-phosphate. beta-D-Glucose 6-phosphate + NADP+ <=> D-Glucono-1,5-lactone 6-phosphate + NADPH + H+ (R02736, EC 1.1.1.363, 1.1.1.49). Catalysed by glucose-6-phosphate 1-dehydrogenase: zwf (HELO_3637).
* D-Glucono-1,5-lactone 6-phosphate <=> 6-Phospho-D-gluconate. D-Glucono-1,5-lactone 6-phosphate + H2O <=> 6-Phospho-D-gluconate (R02035, EC 3.1.1.31). Catalysed by 6-phosphogluconolactonase: pgl (HELO_3636).
* beta-D-Glucose 6-phosphate <=> D-Glucono-1,5-lactone 6-phosphate. beta-D-Glucose 6-phosphate + NAD+ <=> D-Glucono-1,5-lactone 6-phosphate + NADH + H+ (R10907, EC 1.1.1.363). Catalysed by glucose-6-phosphate 1-dehydrogenase: zwf.
* alpha-D-Glucose 6-phosphate <=> beta-D-Fructose 6-phosphate (R02740, EC 5.3.1.9). Catalysed by glucose-6-phosphate isomerase: pgi2, pgi1.
* alpha-D-Glucose 6-phosphate <=> D-Fructose 6-phosphate (R13199, EC 5.3.1.9). Catalysed by glucose-6-phosphate isomerase: pgi2, pgi1.
* D-Glucose 1-phosphate <=> D-Glucose 6-phosphate (R08639, EC 5.4.2.2). Catalysed by phosphomannomutase / phosphoglucomutase: algC.
* D-Glucose 6-phosphate <=> D-Glucose. ATP + D-Glucose <=> ADP + D-Glucose 6-phosphate (R00299, EC 2.7.1.2). Catalysed by glucokinase: glk (HELO_3629).
* D-Glucono-1,5-lactone <=> D-Gluconic acid. D-Glucono-1,5-lactone + H2O <=> D-Gluconic acid (R01519, EC 3.1.1.17). Catalysed by gluconolactonase: gnl (HELO_1553).
* D-Gluconic acid <=> 6-Phospho-D-gluconate. ATP + D-Gluconic acid <=> ADP + 6-Phospho-D-gluconate (R01737, EC 2.7.1.12). Catalysed by gluconokinase: gntK (HELO_1782).
* D-Glucose <=> D-Glucono-1,5-lactone. D-Glucose + Ubiquinone <=> D-Glucono-1,5-lactone + Ubiquinol (R06620, EC 1.1.5.2). Catalysed by quinoprotein glucose dehydrogenase: gcd (HELO_4006).
* D-Glucose 6-phosphate <=> D-Fructose 6-phosphate (R00771, EC 5.3.1.9). Catalysed by glucose-6-phosphate isomerase: pgi2, pgi1.
* 1D-myo-Inositol 3-phosphate <=> myo-Inositol. 1D-myo-Inositol 3-phosphate + H2O <=> myo-Inositol + Orthophosphate (R01187, EC 3.1.3.25). Catalysed by myo-inositol-1(or 4)-monophosphatase: HELO_1397, HELO_2541.
* myo-Inositol <=> 2,4,6/3,5-Pentahydroxycyclohexanone. myo-Inositol + NAD+ <=> 2,4,6/3,5-Pentahydroxycyclohexanone + NADH + H+ (R01183, EC 1.1.1.18). Catalysed by myo-inositol 2-dehydrogenase / D-chiro-inositol 1-dehydrogenase: idhA (HELO_4239).
* L-Homoserine <=> O-Succinyl-L-homoserine. Succinyl-CoA + L-Homoserine <=> CoA + O-Succinyl-L-homoserine (R01777, EC 2.3.1.46). Catalysed by homoserine O-acetyltransferase/O-succinyltransferase: metX (HELO_4117).
* Succinate <=> Succinyl-CoA. ATP + Succinate + CoA <=> ADP + Orthophosphate + Succinyl-CoA (R00405, EC 6.2.1.5). Catalysed by succinyl-CoA synthetase alpha subunit: sucD (HELO_3108); succinyl-CoA synthetase beta subunit: sucC (HELO_3109).
* Succinate <=> Fumarate. Quinone + Succinate <=> Hydroquinone + Fumarate (R02164, EC 1.3.5.1). Catalysed by succinate dehydrogenase flavoprotein subunit: sdhA (HELO_3114); succinate dehydrogenase iron-sulfur subunit: sdhB (HELO_3113); succinate dehydrogenase cytochrome b subunit: sdhC (HELO_3116); succinate dehydrogenase membrane anchor subunit: sdhD (HELO_3115).
* L-Threonine <=> 2-Oxobutanoate. L-Threonine <=> 2-Oxobutanoate + Ammonia (R00996, EC 4.3.1.19). Catalysed by threonine dehydratase: ilvA, tdcB, eutB.
* Penicillin <=> Penicilloic acid. Penicillin + H2O <=> Penicilloic acid (R06363, EC 3.5.2.6). Catalysed by beta-lactamase class A: blaA (HELO_1444).
* Fe-coproporphyrin III <=> Coproporphyrin III. Fe-coproporphyrin III + 2 H+ <=> Coproporphyrin III + Fe2+ (R11329, EC 4.99.1.9). Catalysed by protoporphyrin/coproporphyrin ferrochelatase: hemH.
* Aminofructose 6-phosphate <=> Iminoerythrose 4-phosphate. Aminofructose 6-phosphate + D-Ribose 5-phosphate <=> Iminoerythrose 4-phosphate + Sedoheptulose 7-phosphate (R06590, EC 2.2.1.1). Catalysed by transketolase: tktA2, tktA3, tktA1, HELO_3973, HELO_3974.
* AMP <=> ADP. ATP + AMP <=> 2 ADP (R00127, EC 2.7.4.3). Catalysed by adenylate kinase: adk (HELO_3570).
* IMP <=> 1-(5'-Phosphoribosyl)-5-formamido-4-imidazolecarboxamide. IMP + H2O <=> 1-(5'-Phosphoribosyl)-5-formamido-4-imidazolecarboxamide (R01127, EC 3.5.4.10). Catalysed by phosphoribosylaminoimidazolecarboxamide formyltransferase / IMP cyclohydrolase: purH (HELO_2176).
* IMP <=> Xanthosine 5'-phosphate. IMP + NAD+ + H2O <=> Xanthosine 5'-phosphate + NADH + H+ (R01130, EC 1.1.1.205). Catalysed by IMP dehydrogenase: guaB (HELO_1629).
* Xanthosine 5'-phosphate <=> Xanthine. Xanthosine 5'-phosphate + Diphosphate <=> Xanthine + 5-Phospho-alpha-D-ribose 1-diphosphate (R02142, EC 2.4.2.22, 2.4.2.8). Catalysed by hypoxanthine phosphoribosyltransferase: HELO_2708; xanthine phosphoribosyltransferase: gpt (HELO_2993).
* Xanthosine 5'-phosphate <=> Xanthosine. Xanthosine 5'-phosphate + H2O <=> Xanthosine + Orthophosphate (R02719, EC 3.1.3.5). Catalysed by 5'/3'-nucleotidase: surE (HELO_3614).
* Xanthosine <=> Xanthine. Xanthosine + Orthophosphate <=> Xanthine + alpha-D-Ribose 1-phosphate (R02297, EC 2.4.2.1). Catalysed by purine-nucleoside phosphorylase: deoD (HELO_3162).
* L-Asparagine <=> L-Aspartate. L-Asparagine + H2O <=> L-Aspartate + Ammonia (R00485, EC 3.5.1.1). Catalysed by L-asparaginase: ansA (HELO_2448).
* Sulfate <=> Adenylyl sulfate. ATP + Sulfate <=> Diphosphate + Adenylyl sulfate (R00529, EC 2.7.7.4). Catalysed by bifunctional enzyme CysN/CysC: cysNC2 (HELO_2389); sulfate adenylyltransferase subunit 1: cysN1 (HELO_1715); sulfate adenylyltransferase subunit 2: cysD1 (HELO_1714), cysD2 (HELO_2387).
* N-Acetylornithine <=> L-Ornithine. N-Acetylornithine + H2O <=> Acetate + L-Ornithine (R00669, EC 3.5.1.16). Catalysed by acetylornithine deacetylase: argE (HELO_3190), HELO_3263.
* Ethanol <=> Acetaldehyde. Ethanol + NADP+ <=> Acetaldehyde + NADPH + H+ (R00746, EC 1.1.1.2). Catalysed by alcohol dehydrogenase (NADP+): HELO_2895.
* Ethanol <=> Acetaldehyde. Ethanol + NAD+ <=> Acetaldehyde + NADH + H+ (R00754, EC 1.1.1.1). Catalysed by S-(hydroxymethyl)glutathione dehydrogenase / alcohol dehydrogenase: frmA (HELO_3466); alcohol dehydrogenase, propanol-preferring: adh2 (HELO_2818).
* 5-Phosphoribosylamine <=> 5-Phospho-alpha-D-ribose 1-diphosphate. 5-Phosphoribosylamine + Diphosphate + L-Glutamate <=> L-Glutamine + 5-Phospho-alpha-D-ribose 1-diphosphate + H2O (R01072, EC 2.4.2.14). Catalysed by amidophosphoribosyltransferase: purF (HELO_2244).
* L-Leucine <=> 4-Methyl-2-oxopentanoate. L-Leucine + H2O + NAD+ <=> 4-Methyl-2-oxopentanoate + Ammonia + NADH + H+ (R01088, EC 1.4.1.9). Catalysed by leucine dehydrogenase: ldh.
* L-Leucine <=> 4-Methyl-2-oxopentanoate. L-Leucine + 2-Oxoglutarate <=> 4-Methyl-2-oxopentanoate + L-Glutamate (R01090, EC 2.6.1.42). Catalysed by branched-chain amino acid aminotransferase: ilvE2, ilvE1.
* Butanoyl-CoA <=> Crotonoyl-CoA. Butanoyl-CoA + NAD+ <=> Crotonoyl-CoA + NADH + H+ (R01171, EC 1.3.1.44). Catalysed by enoyl-[acyl-carrier protein] reductase / trans-2-enoyl-CoA reductase (NAD+): fabV (HELO_1411).
* alpha-D-Glucose <=> beta-D-Glucose (R01602, EC 5.1.3.3). Catalysed by aldose 1-epimerase: galM (HELO_2794).
* beta-D-Glucose <=> beta-D-Glucose 6-phosphate. ATP + beta-D-Glucose <=> ADP + beta-D-Glucose 6-phosphate (R01600, EC 2.7.1.2). Catalysed by glucokinase: glk.
* Apo-[acyl-carrier protein] <=> Acyl-carrier protein. CoA + Apo-[acyl-carrier protein] <=> Adenosine 3',5'-bisphosphate + Acyl-carrier protein (R01625, EC 2.7.8.7). Catalysed by holo-[acyl-carrier protein] synthase: acpS (HELO_3016).
* alpha-D-Glucose <=> alpha-D-Glucose 6-phosphate. ATP + alpha-D-Glucose <=> ADP + alpha-D-Glucose 6-phosphate (R01786, EC 2.7.1.2). Catalysed by glucokinase: glk.
* (S)-3-Hydroxybutanoyl-CoA <=> Acetoacetyl-CoA. (S)-3-Hydroxybutanoyl-CoA + NAD+ <=> Acetoacetyl-CoA + NADH + H+ (R01975, EC 1.1.1.35). Catalysed by 3-hydroxyacyl-CoA dehydrogenase / enoyl-CoA hydratase / 3-hydroxybutyryl-CoA epimerase / enoyl-CoA isomerase: fadB (HELO_1758).
* N-Acetylornithine <=> N-Acetyl-L-glutamate 5-semialdehyde. N-Acetylornithine + 2-Oxoglutarate <=> N-Acetyl-L-glutamate 5-semialdehyde + L-Glutamate (R02283, EC 2.6.1.11). Catalysed by acetylornithine/N-succinyldiaminopimelate aminotransferase: aruC (HELO_1415).
* Prunasin <=> Mandelonitrile. Prunasin + H2O <=> Mandelonitrile + D-Glucose (R02558, EC 3.2.1.21). Catalysed by beta-glucosidase: HELO_2780.
* (R,R)-Butane-2,3-diol <=> (R)-Acetoin. (R,R)-Butane-2,3-diol + NAD+ <=> (R)-Acetoin + NADH + H+ (R02946, EC 1.1.1.4). Catalysed by meso-butanediol dehydrogenase / (S,S)-butanediol dehydrogenase / diacetyl reductase: HELO_3970B.
* Prunasin <=> Amygdalin. Prunasin + D-Glucose <=> Amygdalin + H2O (R02985, EC 3.2.1.21). Catalysed by beta-glucosidase: HELO_2780.
* (S)-3-Hydroxybutanoyl-CoA <=> Crotonoyl-CoA. (S)-3-Hydroxybutanoyl-CoA <=> Crotonoyl-CoA + H2O (R03026, EC 4.2.1.150, 4.2.1.17). Catalysed by short-chain-enoyl-CoA hydratase: crt (HELO_3138); 3-hydroxyacyl-CoA dehydrogenase / enoyl-CoA hydratase / 3-hydroxybutyryl-CoA epimerase / enoyl-CoA isomerase: fadB.
* Links (S)-2-Methylbutanoyl-CoA and CoA. (S)-2-Methylbutanoyl-CoA + Enzyme N6-(dihydrolipoyl)lysine <=> CoA + [Dihydrolipoyllysine-residue (2-methylpropanoyl)transferase] S-(2-methylbutanoyl)dihydrolipoyllysine (R03174, EC 2.3.1.168). Catalysed by 2-oxoisovalerate dehydrogenase E2 component (dihydrolipoyl transacylase): bkdB (HELO_2372).
* (S,S)-Butane-2,3-diol <=> (S)-Acetoin. (S,S)-Butane-2,3-diol + NAD+ <=> (S)-Acetoin + NADH + H+ (R03707, EC 1.1.1.76). Catalysed by meso-butanediol dehydrogenase / (S,S)-butanediol dehydrogenase / diacetyl reductase: HELO_3970B.
* 5-Phosphoribosylamine <=> 5'-Phosphoribosylglycinamide. ATP + 5-Phosphoribosylamine + Glycine <=> ADP + Orthophosphate + 5'-Phosphoribosylglycinamide (R04144, EC 6.3.4.13). Catalysed by phosphoribosylamine---glycine ligase: purD (HELO_3502).
* 5'-Phosphoribosylglycinamide <=> 5'-Phosphoribosyl-N-formylglycinamide. 10-Formyltetrahydrofolate + 5'-Phosphoribosylglycinamide <=> Tetrahydrofolate + 5'-Phosphoribosyl-N-formylglycinamide (R04325, EC 2.1.2.2). Catalysed by phosphoribosylglycinamide formyltransferase 1: purN (HELO_2291).
* 5'-Phosphoribosyl-N-formylglycinamide <=> 2-(Formamido)-N1-(5'-phosphoribosyl)acetamidine. ATP + 5'-Phosphoribosyl-N-formylglycinamide + L-Glutamine + H2O <=> ADP + Orthophosphate + 2-(Formamido)-N1-(5'-phosphoribosyl)acetamidine + L-Glutamate (R04463, EC 6.3.5.3). Catalysed by phosphoribosylformylglycinamidine synthase: purL (HELO_1672).
* 2-(Formamido)-N1-(5'-phosphoribosyl)acetamidine <=> Aminoimidazole ribotide. ATP + 2-(Formamido)-N1-(5'-phosphoribosyl)acetamidine <=> ADP + Orthophosphate + Aminoimidazole ribotide (R04208, EC 6.3.3.1). Catalysed by phosphoribosylformylglycinamidine cyclo-ligase: purM (HELO_2292).
* Aminoimidazole ribotide <=> 5-Carboxyamino-1-(5-phospho-D-ribosyl)imidazole. ATP + Aminoimidazole ribotide + HCO3- <=> ADP + Orthophosphate + 5-Carboxyamino-1-(5-phospho-D-ribosyl)imidazole (R07404, EC 6.3.4.18). Catalysed by 5-(carboxyamino)imidazole ribonucleotide synthase: purK (HELO_1532).
* 5-Carboxyamino-1-(5-phospho-D-ribosyl)imidazole <=> 1-(5-Phospho-D-ribosyl)-5-amino-4-imidazolecarboxylate (R07405, EC 5.4.99.18). Catalysed by 5-(carboxyamino)imidazole ribonucleotide mutase: purE (HELO_1531).
* 1-(5-Phospho-D-ribosyl)-5-amino-4-imidazolecarboxylate <=> 1-(5'-Phosphoribosyl)-5-amino-4-(N-succinocarboxamide)-imidazole. ATP + 1-(5-Phospho-D-ribosyl)-5-amino-4-imidazolecarboxylate + L-Aspartate <=> ADP + Orthophosphate + 1-(5'-Phosphoribosyl)-5-amino-4-(N-succinocarboxamide)-imidazole (R04591, EC 6.3.2.6). Catalysed by phosphoribosylaminoimidazole-succinocarboxamide synthase: purC (HELO_3577).
* 1-(5'-Phosphoribosyl)-5-amino-4-(N-succinocarboxamide)-imidazole <=> 1-(5'-Phosphoribosyl)-5-amino-4-imidazolecarboxamide. 1-(5'-Phosphoribosyl)-5-amino-4-(N-succinocarboxamide)-imidazole <=> Fumarate + 1-(5'-Phosphoribosyl)-5-amino-4-imidazolecarboxamide (R04559, EC 4.3.2.2). Catalysed by adenylosuccinate lyase: purB (HELO_3067).
* 1-(5'-Phosphoribosyl)-5-amino-4-imidazolecarboxamide <=> 1-(5'-Phosphoribosyl)-5-formamido-4-imidazolecarboxamide. 10-Formyltetrahydrofolate + 1-(5'-Phosphoribosyl)-5-amino-4-imidazolecarboxamide <=> Tetrahydrofolate + 1-(5'-Phosphoribosyl)-5-formamido-4-imidazolecarboxamide (R04560, EC 2.1.2.3). Catalysed by phosphoribosylaminoimidazolecarboxamide formyltransferase / IMP cyclohydrolase: purH.
* (2S,3S)-3-Hydroxy-2-methylbutanoyl-CoA <=> 2-Methylacetoacetyl-CoA. (2S,3S)-3-Hydroxy-2-methylbutanoyl-CoA + NAD+ <=> 2-Methylacetoacetyl-CoA + NADH + H+ (R04203, EC 1.1.1.35). Catalysed by 3-hydroxyacyl-CoA dehydrogenase / enoyl-CoA hydratase / 3-hydroxybutyryl-CoA epimerase / enoyl-CoA isomerase: fadB.
* (2S,3S)-3-Hydroxy-2-methylbutanoyl-CoA <=> 2-Methylbut-2-enoyl-CoA. (2S,3S)-3-Hydroxy-2-methylbutanoyl-CoA <=> 2-Methylbut-2-enoyl-CoA + H2O (R04204, EC 4.2.1.17). Catalysed by 3-hydroxyacyl-CoA dehydrogenase / enoyl-CoA hydratase / 3-hydroxybutyryl-CoA epimerase / enoyl-CoA isomerase: fadB.
* 2-Octaprenyl-6-methoxy-1,4-benzoquinone <=> 2-Octaprenyl-3-methyl-6-methoxy-1,4-benzoquinone. 2-Octaprenyl-6-methoxy-1,4-benzoquinone + S-Adenosyl-L-methionine <=> 2-Octaprenyl-3-methyl-6-methoxy-1,4-benzoquinone + S-Adenosyl-L-homocysteine (R04990). Catalysed by demethylmenaquinone methyltransferase / 2-methoxy-6-polyprenyl-1,4-benzoquinol methylase: ubiE.
* 2-Octaprenyl-3-methyl-5-hydroxy-6-methoxy-1,4-benzoquinone <=> Ubiquinone-8. 2-Octaprenyl-3-methyl-5-hydroxy-6-methoxy-1,4-benzoquinone + S-Adenosyl-L-methionine <=> Ubiquinone-8 + S-Adenosyl-L-homocysteine (R05614, EC 2.1.1.64). Catalysed by 2-polyprenyl-6-hydroxyphenyl methylase / 3-demethylubiquinone-9 3-methyltransferase: ubiG.
* meso-2,3-Butanediol <=> (R)-Acetoin. meso-2,3-Butanediol + NAD+ <=> (R)-Acetoin + NADH + H+ (R10505, EC 1.1.1.-). Catalysed by meso-butanediol dehydrogenase / (S,S)-butanediol dehydrogenase / diacetyl reductase: HELO_3970B.
* UDP-glucose <=> D-Glucose 1-phosphate. UTP + D-Glucose 1-phosphate <=> Diphosphate + UDP-glucose (R00289, EC 2.7.7.9). Catalysed by UTP--glucose-1-phosphate uridylyltransferase: galU (HELO_2572).
* D-Fructose <=> D-Fructose 6-phosphate. ATP + D-Fructose <=> ADP + D-Fructose 6-phosphate (R00760, EC 2.7.1.4). Catalysed by fructokinase: HELO_3631.
* Sucrose <=> D-Fructose. Sucrose + H2O <=> D-Fructose + D-Glucose (R00801, EC 3.2.1.20). Catalysed by alpha-glucosidase: HELO_1097, aglA (HELO_3677), HELO_3687.
* (S)-3-Methyl-2-oxopentanoic acid + Enzyme N6-(lipoyl)lysine <=> [Dihydrolipoyllysine-residue (2-methylpropanoyl)transferase] S-(2-methylbutanoyl)dihydrolipoyllysine + CO2 (R04225, EC 1.2.4.4). Catalysed by 2-oxoisovalerate dehydrogenase E1 component subunit alpha: bkdA1 (HELO_2370); 2-oxoisovalerate dehydrogenase E1 component subunit beta: bkdA2 (HELO_2371).
* Enzyme N6-(dihydrolipoyl)lysine + NAD+ <=> Enzyme N6-(lipoyl)lysine + NADH + H+ (R07618, EC 1.8.1.4). Catalysed by dihydrolipoyl dehydrogenase: lpd.

Other genes on the map
* glpE (HELO_3479): thiosulfate sulfurtransferase GlpE [K02439; EC 2.8.1.1]
* plsX (HELO_1996): phosphate acyltransferase [K03621; EC 2.3.1.274]
* HELO_2488: sorbitol dehydrogenase [K08261; EC 1.1.99.21, 1.1.99.22]
* aguB (HELO_1974): N-carbamoylputrescine amidase [K12251; EC 3.5.1.53]
* HELO_1640: YhbT family protein [K24843]

This pathway is Biosynthesis of secondary metabolites - Halomonas elongata.
KEGG pathway hel01110

Modules complete in this genome
* Valine/isoleucine biosynthesis, pyruvate => valine / 2-oxobutanoate => isoleucine (M00019)
* Shikimate pathway, phosphoenolpyruvate + erythrose-4P => chorismate (M00022)
* Tryptophan biosynthesis, chorismate => tryptophan (M00023)
* Histidine biosynthesis, PRPP => histidine (M00026)
* Glyoxylate cycle (M00012)
* Ubiquinone biosynthesis, prokaryotes, chorismate (+ polyprenyl-PP) => ubiquinol (M00117)
* Pantothenate biosynthesis, valine/L-aspartate => pantothenate (M00119)
* Threonine biosynthesis, aspartate => homoserine => threonine (M00018)
* Heme biosynthesis, plants and bacteria, glutamate => heme (M00121)
* Leucine biosynthesis, 2-oxoisovalerate => 2-oxoisocaproate (M00432)
* Ubiquinone biosynthesis, O2-independent, prokaryotes, chorismate (+ polyprenyl-PP) => ubiquinol (M00989)
* Achromobactin biosynthesis, serine + citrate => achromobactin (M01058)

Related pathways
* Glycolysis / Gluconeogenesis; Citrate cycle (TCA cycle); Pentose phosphate pathway; Ascorbate and aldarate metabolism; Ubiquinone and other terpenoid-quinone biosynthesis; Arginine biosynthesis; Purine metabolism; Alanine, aspartate and glutamate metabolism; Glycine, serine and threonine metabolism; Monobactam biosynthesis; Cysteine and methionine metabolism; Valine, leucine and isoleucine degradation; Valine, leucine and isoleucine biosynthesis; Lysine biosynthesis; Carbapenem biosynthesis; Histidine metabolism; Tryptophan metabolism; Phenylalanine, tyrosine and tryptophan biosynthesis; Novobiocin biosynthesis; Phenazine biosynthesis; Cyanoamino acid metabolism; Starch and sucrose metabolism; Streptomycin biosynthesis; Polyketide sugar unit biosynthesis; Acarbose and validamycin biosynthesis; Glycerophospholipid metabolism; alpha-Linolenic acid metabolism; Glyoxylate and dicarboxylate metabolism; Butanoate metabolism; Riboflavin metabolism; Pantothenate and CoA biosynthesis; Porphyrin metabolism; Terpenoid backbone biosynthesis; Biosynthesis of various other secondary metabolites; Biosynthesis of various plant secondary metabolites; Biosynthesis of siderophore group nonribosomal peptides
